Sco (Streptomyces_coelicolor-GEM), a genome-scale metabolic model of Streptomyces coelicolor A3(2): subsystems with one or two reactions

- H+ + L-2,4-Diaminobutanoate → CO2 + propane-1,3-diamine in the cytoplasm. L-2,4-diaminobutyrate decarboxylase (EC 4.1.1.86), encoded by SCO2017.
- Nicotinamide adenine dinucleotide phosphate - reduced + H+ + L-Aspartate 4-semialdehyde + propane-1,3-diamine → Nicotinamide adenine dinucleotide phosphate + H2O + carboxynorspermidine in the cytoplasm. carboxynorspermidine dehydrogenase (EC 1.5.1.43), encoded by SCO7644.
Subsystem: Polyamine Biosynthesis

- Nicotinamide adenine dinucleotide + (+)-(alphaS,betaS)-guaiacylglycerol-beta-guaiacyl ether → H+ + Nicotinamide adenine dinucleotide - reduced + (+)-(betaS)-MPHPV in the cytoplasm. (+)-(alphaS,betaS)-guaiacylglycerol-beta-guaiacyl ether dehydrogenase, encoded by SCO3954. PMID 19542348.
- Nicotinamide adenine dinucleotide + (-)-(alphaS,betaR)-guaiacylglycerol-beta-guaiacyl ether → H+ + Nicotinamide adenine dinucleotide - reduced + (-)-(betaR)-MPHPV in the cytoplasm. (-)-(alphaS,betaR)-guaiacylglycerol-beta-guaiacyl ether dehydrogenase, encoded by SCO3954. PMID 19542348.
Subsystem: Polymer Degradation

- L-Cystathionine → H+ + L-Homocysteine + 2-aminoprop-2-enoate in the cytoplasm. cystathionine beta-lyase;L-cystathione beta-lyase;cystathionine-beta-lyase, encoded by SCO0435.
- 3-mercaptopyruvate + hydrogen cyanide → H+ + Pyruvate + thiocyanate in the cytoplasm. 3-mercaptopyruvate sulfurtransferase;3-mercaptopyruvate:cyanide sulfurtransferase (EC 2.8.1.2), encoded by SCO5854 or SCO4164.
Subsystem: Cysteine and Metabolism

- Nicotinamide adenine dinucleotide phosphate + L-Galactose → Nicotinamide adenine dinucleotide phosphate - reduced + H+ + L-galactono-1,5-lactone in the cytoplasm. L-galactose dehydrogenase, encoded by SCO7162. PMID 24963813.
- ATP + 2-Dehydro-3-deoxy-D-galactonate → H+ + ADP + 2-dehydro-3-deoxy-D-galactonate 6-phosphate in the cytoplasm. 2-dehydro-3-deoxygalactonokinase (EC 2.7.1.178, 2.7.1.58), encoded by SCO4988.
Subsystem: Galactose Metabolism

- L-Alanine + Glyoxylate ⇌ Pyruvate + Glycine in the cytoplasm. alanine:glyoxylate aminotransferase;alanine--glyoxylate aminotransferase;serine--pyruvate aminotransferase (EC 2.6.1.44), encoded by SCO6412.
- H2O + O2 + sarcosine → Hydrogen peroxide + Formaldehyde + Glycine in the cytoplasm. sarcosine oxidase (EC 1.5.3.1), encoded by SCO6289 or SCO6291.
Subsystem: Glycine and serine metabolism

- Coenzyme A + Nicotinamide adenine dinucleotide + butan-1-al ⇌ H+ + Nicotinamide adenine dinucleotide - reduced + Butanoyl-CoA in the cytoplasm. butanal:NAD+ oxidoreductase (CoA-acylating) (EC 1.2.1.10, 1.2.1.57, 1.2.1.87), no gene assigned.
- Coenzyme A + ATP + butanoate ⇌ AMP + Diphosphate + Butanoyl-CoA in the cytoplasm. Butanoate:CoA ligase (AMP-forming) (EC 6.2.1.2), encoded by SCO6195.
Subsystem: Butanoate metabolism

- L-Rhamnulose → CPD-16567 in the cytoplasm. RXN-15356, no gene assigned.
Subsystem: L-rhamnose degradation I

- H2O + Nicotinamide adenine dinucleotide - reduced → (S)-NADHX in the cytoplasm. RXN-12753, no gene assigned.
- H2O + Nicotinamide adenine dinucleotide - reduced → (R)-NADHX in the cytoplasm. RXN-12754, no gene assigned.
Subsystem: NADH repair

- 4-Aminobutanal ⇌ H2O + 1-pyrroline in the cytoplasm. rxn05118 (EC 2.6.1.82), no gene assigned.
Subsystem: spermine and spermidine degradation II;putrescine degradation IV

- Nicotinamide adenine dinucleotide phosphate - reduced + 2 trichloromethyl radical → 2 H+ + Nicotinamide adenine dinucleotide phosphate + 2 Chloride + 2 dichlorocarbene in the cytoplasm. (NADPH), no gene assigned.
- Nicotinamide adenine dinucleotide - reduced + 2 trichloromethyl radical → 2 H+ + Nicotinamide adenine dinucleotide + 2 Chloride + 2 dichlorocarbene in the cytoplasm. (NADH), no gene assigned.
Subsystem: carbon tetrachloride degradation II

- H+ + dTDP-2,6-dideoxy-D-glycero-hex-2-enos-4-ulose → dTDP-3,4-didehydro-2,6-dideoxy-alpha-D-glucose in the cytoplasm. RXN-12943, no gene assigned. PMID 15870344.
Subsystem: dTDP-beta-L-digitoxose biosynthesis;dTDP-D-forosamine biosynthesis;dTDP-D-olivose, dTDP-D-oliose and dTDP-D-mycarose biosynthesis;dTDP-L-olivose biosynthesis;dTDP-L-megosamine biosynthesis;dTDP-beta-L-4-epi-vancosamine biosynthesis

- H+ + Hydrogen peroxide + L-ascorbate → 2 H2O + L-dehydro-ascorbate in the cytoplasm. L-Ascorbate:hydrogen-peroxide oxidoreductase (EC 1.11.1.11), no gene assigned.
Subsystem: L-ascorbate degradation III;L-ascorbate degradation II (bacterial, aerobic);L-ascorbate degradation V

- ribosyl hopane ⇌ formyl hopane in the cytoplasm. formyl hopane synthase, no gene assigned. PMID 22221333.
Subsystem: hopanoid biosynthesis (bacteria)

- Hydrogen peroxide + Fe2+ → Fe3+ + hydroxyl radical + OH- in the cytoplasm. Fenton reaction, no gene assigned.
Subsystem: reactive oxygen species degradation;ethylene biosynthesis III (microbes)

- 3,6-anhydro-alpha-L-galactopyranose ⇌ 3,6-anhydro-L-galactofuranose in the cytoplasm. RXN-15999, no gene assigned.
Subsystem: 3,6-anhydro-alpha-L-galactopyranose degradation

- 4,5-seco-dopa → H+ + H2O + betalamate in the cytoplasm. R08837, no gene assigned.
Subsystem: betalamic acid biosynthesis

- betaine aldehyde hydrate ⇌ H2O + Betaine aldehyde in the cytoplasm. RXN-6268, no gene assigned. PMID 16666370.
Subsystem: choline degradation IV;glycine betaine biosynthesis III (plants)

- H+ + Nicotinamide adenine dinucleotide phosphate + (S)-2-Acetolactate → Nicotinamide adenine dinucleotide phosphate - reduced + CO2 + diacetyl in the cytoplasm. (NADPH), no gene assigned.
- H+ + Nicotinamide adenine dinucleotide + (S)-2-Acetolactate → Nicotinamide adenine dinucleotide - reduced + CO2 + diacetyl in the cytoplasm. (NADH), no gene assigned.
Subsystem: pyruvate fermentation to (S)-acetoin;pyruvate fermentation to (R)-acetoin I

- Formaldehyde + 5,6,7,8-Tetrahydrofolate → H2O + 5,10-Methylenetetrahydrofolate in the cytoplasm. formaldehyde thf binding, no gene assigned. PMID 5954363.
Subsystem: formaldehyde assimilation I (serine pathway)

- 2-aminoprop-2-enoate → 2-iminopropanoate in the cytoplasm. RXN-15124, no gene assigned.
Subsystem: D-serine degradation;L-tryptophan degradation II (via pyruvate);purine nucleobases degradation II (anaerobic);L-cysteine degradation II;glycine betaine degradation I;L-serine degradation

- 2 Nicotinamide adenine dinucleotide phosphate + 2 6,3-dihydroxy-2-pyridinone → 2 Nicotinamide adenine dinucleotide phosphate - reduced + nicotine blue in the cytoplasm. (NADPH), no gene assigned. PMID 17293530.
- 2 Nicotinamide adenine dinucleotide + 2 6,3-dihydroxy-2-pyridinone → 2 Nicotinamide adenine dinucleotide - reduced + nicotine blue in the cytoplasm. (NADH), no gene assigned. PMID 17293530.
Subsystem: nicotine degradation I (pyridine pathway)

- geranial ⇌ neral in the cytoplasm. rxn07888, no gene assigned.
Subsystem: geraniol and geranial biosynthesis;geraniol and nerol degradation

- 2 H+ + carbamate → CO2 + Ammonium in the cytoplasm. cyanase, no gene assigned.
Subsystem: uracil degradation III;cyanate degradation

- O2 + 1,3,6,8-naphthalenetetrol → H+ + H2O + flaviolin in the cytoplasm. RXN-9930, no gene assigned.
Subsystem: flaviolin dimer and mompain biosynthesis

- aminocarboxymuconate semialdehyde → H2O + Quinolinate in the cytoplasm. rxn02989, no gene assigned. PMID 12062417.
Subsystem: NAD biosynthesis from 2-amino-3-carboxymuconate semialdehyde

- S-(hydroxymethyl)glutathione → Formaldehyde + Reduced glutathione in the cytoplasm. S-(hydroxymethyl)glutathione synthase (EC 4.4.1.22), no gene assigned.
Subsystem: formaldehyde oxidation II (glutathione-dependent)

- Formaldehyde + mycothiol → S-hydroxymethylmycothiol in the cytoplasm. RXN-6581, no gene assigned. PMID 12809551.
Subsystem: formaldehyde oxidation III (mycothiol-dependent)

- H+ + H2O + 2,3,4,5-Tetrahydrodipicolinate ⇌ L-alpha-amino-epsilon-keto-pimelate in the cytoplasm. rxn03012, no gene assigned. PMID 762012.
Subsystem: L-lysine biosynthesis III

- (2Z,4E)-2-amino-6-oxohexa-2,4-dienoate → H2O + picolinate in the cytoplasm. RXN-10723, no gene assigned. PMID 9291104.
Subsystem: L-tryptophan degradation XI (mammalian, via kynurenine)

- D-Tagatose 6-phosphate ⇌ keto-D-tagatose 6-phosphate in the cytoplasm. RXN-16992, no gene assigned.
Subsystem: galactitol degradation

- aldehydo-D-mannose ⇌ D-Mannose in the cytoplasm. RXN-14500, no gene assigned.
Subsystem: mannitol degradation II

- L-Arabinofuranose ⇌ L-Arabinose in the cytoplasm. RXN-14809, no gene assigned.
Subsystem: L-arabinose degradation IV;L-arabinose degradation III

- 2 O2 + 2 Fe2+ → 2 Fe3+ + 2 Superoxide anion in the cytoplasm. RXN-12541, no gene assigned. PMID 2792734.
Subsystem: ethylene biosynthesis III (microbes)

- D-Fructose → beta-D-fructofuranose in the cytoplasm. RXN-14515, no gene assigned.
Subsystem: mannitol cycle;D-sorbitol degradation I

- (2Z)-2-hydroxypenta-2,4-dienoate ⇌ 2-oxopent-4-enoate in the cytoplasm. RXN-13463, no gene assigned.
Subsystem: cinnamate and 3-hydroxycinnamate degradation to 2-oxopent-4-enoate;3-phenylpropanoate and 3-(3-hydroxyphenyl)propanoate degradation to 2-oxopent-4-enoate

- D-glucaro-1,5-lactone → D-glucaro-1,4-lactone in the cytoplasm. RXN-15905, no gene assigned.
Subsystem: D-glucuronate degradation II